3,8-divinyl-chlorophyllide a biosynthesis III (aerobic, light independent) in Phenylobacterium zucineum
Subsystem of Phenylobacterium-zucineum (paromita98/RECONSTRUCTION-OF-GENOME-SCALE-METABOLIC-MODEL), a genome-scale metabolic model of Phenylobacterium zucineum. It holds 7 reactions and 2 genes.

reaction | equation | compartment | EC | gene rule | PMID
Uroporphyrinogen-III carboxy-lyase | 4 H+ + UroporphyrinogenIII -> 4 CO2 + CoproporphyrinogenIII | cytosol | 4.1.1.37 | NC_011144_1_3995726_3994731 | -
Coproporphyrinogen:oxygen oxidoreductase(decarboxylating) | 2 H+ + O2 + CoproporphyrinogenIII -> 2 CO2 + 2 H2O + ProtoporphyrinogenIX | cytosol | 1.3.3.3 | NC_011144_1_3286702_3287532 | -
Protoporphyrinogen-IX:oxygen oxidoreductase | 3 O2 + 2 ProtoporphyrinogenIX -> 6 H2O + 2 Protoporphyrin | cytosol | 1.3.3.4 | - | -
protoporphyrinogen oxidase (aerobic) | 1.5 O2 + ProtoporphyrinogenIX -> 3 H2O + Protoporphyrin | cytosol | 1.3.3.4 | - | -
protoporphyrinogen oxidase (anaerobic) | 3 Fumarate + ProtoporphyrinogenIX -> 3 Succinate + Protoporphyrin | cytosol | 1.3.3.4 | - | -
coproporphyrinogen oxidase | 2 H+ + 2 O2 + CoproporphyrinogenIII -> 2 CO2 + 2 H2O2 + ProtoporphyrinogenIX | cytosol | 1.3.3.3 | NC_011144_1_3286702_3287532 | -
Uroporphyrinogen I carboxy-lyase | 4 H+ + UroporphyrinogenI -> 4 CO2 + CoproporphyrinogenI | cytosol | 4.1.1.37 | NC_011144_1_3995726_3994731 | -

Genes: NC_011144_1_3995726_3994731, NC_011144_1_3286702_3287532